One subsystem of 1496.897.PATRIC.KEGGprot.bhi (csbl/cdifficile_diet_interactions), a genome-scale metabolic model of an organism or community that the file does not name: 3 reactions and 4 genes.
The model file names no subsystems; reactions are grouped by the subsystem or pathway that their identifiers have in BiGG, VMH, KEGG or MetaCyc, so a group may be only a fragment of its pathway.
The model names genes by KEGG entries, such as bdo:EL88_08185. These are probably homologs, not this organism's own genes.

reaction | equation | compartment | EC | gene rule | PMID
octanoyl-[acp]:protein N6-octanoyltransferase | Apoprotein + Octanoyl-ACP <=> Protein N6-(octanoyl)lysine + H+ + ACP | cytosol | 2.3.1.181 | bdo:EL88_08185 | -
ATP:lipoate adenylyltransferase | ATP + (R)-Lipoic acid => PPi + Lipoyl-AMP | cytosol | 2.7.7.63 | cdf:CD630_16540 or cdf:CD630_07330 or cdf:CD630_00460 | -
rxn07585 | Lipoyl-AMP + Apoprotein <=> Protein N6-(lipoyl)lysine + AMP + 2 H+ | cytosol | 2.7.7.63 | cdf:CD630_16540 or cdf:CD630_07330 or cdf:CD630_00460 | -

Subsystem: Lipoic acid metabolism